Nicotinate and nicotinamide metabolism in [Clostridium] sp. 27 14 (metagenomic species pangenome msp_1093)
Subsystem of Gut microbiome atlas model msp_1093, a genome-scale metabolic model of [Clostridium] sp. 27 14 (metagenomic species pangenome msp_1093). It holds 12 reactions.
The model file names no subsystems; reactions are grouped by the subsystem or pathway that their identifiers have in BiGG, VMH, KEGG or MetaCyc, so a group may be only a fragment of its pathway.

- ATP + Nicotinamide ribonucleotide <-> NAD + PPi in the cytosol. ATP:nicotinamide-nucleotide adenylyltransferase (EC 2.7.7.1, 2.7.7.18), no gene assigned.
- H2O + Nicotinamide ribonucleotide -> NH3 + Nicotinate ribonucleotide in the cytosol. Nicotinamide-D-ribonucleotide amidohydrolase (EC 3.5.1.42), no gene assigned.
- PPi + Nicotinate ribonucleotide <-> H+ + PRPP + Niacin in the cytosol. Nicotinate D-ribonucleotide:pyrophosphate phosphoribosyltransferase (EC 2.4.2.11), no gene assigned.
- Phosphate + Nicotinate D-ribonucleoside <-> Niacin + Ribose 1-phosphate in the cytosol. Nicotinate D-ribonucleoside:orthophosphate ribosyltransferase (EC 2.4.2.1), no gene assigned.
- Phosphate + N-Ribosylnicotinamide <-> Nicotinamide + Ribose 1-phosphate in the cytosol. N-Ribosylnicotinamide:orthophosphate ribosyltransferase (EC 2.4.2.1), no gene assigned.
- H2O + Nicotinamide -> NH3 + Niacin in the cytosol. Nicotinamide amidohydrolase (EC 3.5.1.19), no gene assigned.
- ATP + Nicotinate ribonucleotide <-> PPi + Deamido-NAD in the cytosol. ATP:nicotinamide-nucleotide adenylyltransferase (EC 2.7.7.1, 2.7.7.18), no gene assigned.
- ATP + NH3 + Deamido-NAD -> NAD + PPi + AMP in the cytosol. Deamino-NAD+:ammonia ligase (AMP-forming) (EC 6.3.1.5), no gene assigned.
- H2O + ATP + L-Glutamine + Deamido-NAD -> NAD + PPi + AMP + L-Glutamate in the cytosol. Deamido-NAD+:L-glutamine amido-ligase (AMP-forming) (EC 6.3.5.1), no gene assigned.
- H2O + Nicotinate ribonucleotide -> Phosphate + H+ + Nicotinate D-ribonucleoside in the cytosol. Nicotinate D-ribonucleotide phosphohydrolase (EC 3.1.3.5), no gene assigned.
- H2O + Nicotinamide ribonucleotide -> Phosphate + H+ + N-Ribosylnicotinamide in the cytosol. Nicotinamide ribonucleotide phosphohydrolase (EC 3.1.3.5), no gene assigned.
- H2O + N-Ribosylnicotinamide -> H+ + D-Ribose + Nicotinamide in the cytosol. N-Ribosylnicotinamide ribohydrolase (EC 3.2.2.1), no gene assigned.